A KEGG organism pathway
Organism: Limosilactobacillus fermentum IFO 3956 (Prokaryotes > Bacteria > Bacilli > Limosilactobacillus) (part 3 of 4)
Genes are placed on KEGG's reference pathway by orthology. The organism may not use every step.

## Further reactions
  Pyruvate <=> (S)-2-Acetolactate. (S)-2-Acetolactate + CO2 <=> 2 Pyruvate (R00226, EC 2.2.1.6). Catalysed by acetolactate synthase I/II/III large subunit: LAF_1022.
  3-Methyl-2-oxobutanoic acid <=> L-Valine. L-Valine + 2-Oxoglutarate <=> 3-Methyl-2-oxobutanoic acid + L-Glutamate (R01214, EC 2.6.1.42). Catalysed by branched-chain amino acid aminotransferase: LAF_0347, LAF_0922.
  2-Oxobutanoate <=> (S)-2-Aceto-2-hydroxybutanoate. Pyruvate + 2-Oxobutanoate <=> (S)-2-Aceto-2-hydroxybutanoate + CO2 (R08648, EC 2.2.1.6). Catalysed by acetolactate synthase I/II/III large subunit: LAF_1022.
  (S)-3-Methyl-2-oxopentanoic acid <=> L-Isoleucine. L-Isoleucine + 2-Oxoglutarate <=> (S)-3-Methyl-2-oxopentanoic acid + L-Glutamate (R02199, EC 2.6.1.42). Catalysed by branched-chain amino acid aminotransferase: LAF_0347, LAF_0922.
  5-Oxopentanoate <=> Glutarate. 5-Oxopentanoate + NAD+ + H2O <=> Glutarate + NADH + H+ (R02401, EC 1.2.1.20). Catalysed by succinate-semialdehyde dehydrogenase / glutarate-semialdehyde dehydrogenase: LAF_0045.
  L-2-Aminoadipate <=> 2-Oxoadipate. L-2-Aminoadipate + 2-Oxoglutarate <=> 2-Oxoadipate + L-Glutamate (R01939, EC 2.6.1.39). Catalysed by 2-aminoadipate transaminase: LAF_1013.
  D-Glycerate <=> 2-Phospho-D-glycerate. D-Glycerate + ATP <=> 2-Phospho-D-glycerate + ADP (R08572, EC 2.7.1.165). Catalysed by glycerate 2-kinase: LAF_0492.
  L-Glutamate <=> L-Glutamyl-tRNA(Glu). tRNA(Glu) + L-Glutamate + ATP <=> L-Glutamyl-tRNA(Glu) + Diphosphate + AMP (R05578, EC 6.1.1.24). Catalysed by nondiscriminating glutamyl-tRNA synthetase: LAF_0259.
  Uroporphyrinogen III <=> Coproporphyrinogen III. Uroporphyrinogen III <=> Coproporphyrinogen III + 4 CO2 (R03197, EC 4.1.1.37). Catalysed by uroporphyrinogen decarboxylase: LAF_0816.
  Glyoxylate + L-Glutamate <=> 2-Oxoglutarate + Glycine. Glycine + 2-Oxoglutarate <=> Glyoxylate + L-Glutamate (R00372, EC 2.6.1.-). Catalysed by 2-aminoadipate transaminase: LAF_1013.
  Glyoxylate <=> Glycine. L-Alanine + Glyoxylate <=> Pyruvate + Glycine (R00369, EC 2.6.1.-). Catalysed by 2-aminoadipate transaminase: LAF_1013.
  Glycine <=> Ammonia. Glycine + Tetrahydrofolate + NAD+ <=> 5,10-Methylenetetrahydrofolate + Ammonia + CO2 + NADH + H+ (R01221, EC 1.4.1.27). Catalysed by dihydrolipoyl dehydrogenase: LAF_1137.
  Adenylyl-[sulfur-carrier protein] <=> Thiocarboxy-[sulfur-carrier protein]. [Enzyme]-S-sulfanylcysteine + Adenylyl-[sulfur-carrier protein] + Reduced acceptor <=> AMP + Thiocarboxy-[sulfur-carrier protein] + [Enzyme]-cysteine + Acceptor (R07461, EC 2.8.1.4). Catalysed by tRNA uracil 4-sulfurtransferase: LAF_0490.
  4-Amino-5-hydroxymethyl-2-methylpyrimidine diphosphate + 2-(2-Carboxy-4-methylthiazol-5-yl)ethyl phosphate <=> Thiamin monophosphate. 4-Amino-5-hydroxymethyl-2-methylpyrimidine diphosphate + 2-(2-Carboxy-4-methylthiazol-5-yl)ethyl phosphate <=> Thiamin monophosphate + Diphosphate + CO2 (R10712, EC 2.5.1.3). Catalysed by thiamine-phosphate pyrophosphorylase: LAF_0801.
  2-Methoxy-6-all-trans-polyprenyl-1,4-benzoquinol <=> 5-Methoxy-2-methyl-3-(all-trans-polyprenyl)benzene-1,4-diol. S-Adenosyl-L-methionine + 2-Methoxy-6-all-trans-polyprenyl-1,4-benzoquinol <=> S-Adenosyl-L-homocysteine + 5-Methoxy-2-methyl-3-(all-trans-polyprenyl)benzene-1,4-diol (R09737, EC 2.1.1.201). Catalysed by demethylmenaquinone methyltransferase / 2-methoxy-6-polyprenyl-1,4-benzoquinol methylase: LAF_1076.
  D-Xylulose <=> D-Xylulose 5-phosphate. ATP + D-Xylulose <=> ADP + D-Xylulose 5-phosphate (R01639, EC 2.7.1.17). Catalysed by xylulokinase: LAF_0403.
  4-Methylbenzyl alcohol <=> p-Tolualdehyde. 4-Methylbenzyl alcohol + NAD+ <=> p-Tolualdehyde + NADH + H+ (R05282, EC 1.1.1.90). Catalysed by aryl-alcohol dehydrogenase: LAF_0797.
  2-Methylbenzyl alcohol <=> 2-Methylbenzaldehyde. 2-Methylbenzyl alcohol + NAD+ <=> 2-Methylbenzaldehyde + NADH + H+ (R05348, EC 1.1.1.90). Catalysed by aryl-alcohol dehydrogenase: LAF_0797.
  3-Methylbenzyl alcohol <=> 3-Methylbenzaldehyde. 3-Methylbenzyl alcohol + NAD+ <=> 3-Methylbenzaldehyde + NADH + H+ (R05347, EC 1.1.1.90). Catalysed by aryl-alcohol dehydrogenase: LAF_0797.
  (3S)-3-Hydroxyadipyl-CoA <=> 3-Oxoadipyl-CoA. (3S)-3-Hydroxyadipyl-CoA + NAD+ <=> 3-Oxoadipyl-CoA + NADH + H+ (R06941, EC 1.1.1.157). Catalysed by 3-hydroxybutyryl-CoA dehydrogenase: LAF_0998.
  Nicotinate D-ribonucleotide <=> Deamino-NAD+. ATP + Nicotinate D-ribonucleotide <=> Diphosphate + Deamino-NAD+ (R03005, EC 2.7.7.18). Catalysed by nicotinate-nucleotide adenylyltransferase: LAF_1305.
  Deamino-NAD+ <=> NAD+. ATP + Deamino-NAD+ + Ammonia <=> AMP + Diphosphate + NAD+ (R00189, EC 6.3.1.5). Catalysed by NAD+ synthase: LAF_0244.
  L-Leucine <=> 4-Methyl-2-oxopentanoate. L-Leucine + 2-Oxoglutarate <=> 4-Methyl-2-oxopentanoate + L-Glutamate (R01090, EC 2.6.1.42). Catalysed by branched-chain amino acid aminotransferase: LAF_0347, LAF_0922.
  Enzyme N6-(dihydrolipoyl)lysine <=> Enzyme N6-(lipoyl)lysine. Enzyme N6-(dihydrolipoyl)lysine + NAD+ <=> Enzyme N6-(lipoyl)lysine + NADH + H+ (R07618, EC 1.8.1.4). Catalysed by dihydrolipoyl dehydrogenase: LAF_1137.
  D-Glyceraldehyde 3-phosphate + Pyruvate <=> 1-Deoxy-D-xylulose 5-phosphate. Pyruvate + D-Glyceraldehyde 3-phosphate <=> 1-Deoxy-D-xylulose 5-phosphate + CO2 (R05636, EC 2.2.1.7). Catalysed by 1-deoxy-D-xylulose-5-phosphate synthase: LAF_1005, LAF_1632.
  4-(Cytidine 5'-diphospho)-2-C-methyl-D-erythritol <=> 2-Phospho-4-(cytidine 5'-diphospho)-2-C-methyl-D-erythritol. 4-(Cytidine 5'-diphospho)-2-C-methyl-D-erythritol + ATP <=> 2-Phospho-4-(cytidine 5'-diphospho)-2-C-methyl-D-erythritol + ADP (R05634, EC 2.7.1.148). Catalysed by 4-diphosphocytidyl-2-C-methyl-D-erythritol kinase: LAF_0190.
  Anthraniloyl-CoA <=> 2-Methylquinolin-4-ol. Anthraniloyl-CoA + 2 Malonyl-CoA <=> 2-Methylquinolin-4-ol + 3 CO2 + 3 CoA (R12049, EC 2.3.1.-). Catalysed by acyl carrier protein: LAF_0311, LAF_1239.
  2-Dehydropantoate <=> (R)-Pantoate. (R)-Pantoate + NADP+ <=> 2-Dehydropantoate + NADPH + H+ (R02472, EC 1.1.1.169). Catalysed by 2-dehydropantoate 2-reductase: LAF_0343, LAF_0742.
  Nitric oxide <=> Nitrous oxide. 2 Nitric oxide + 2 Ferrocytochrome c + 2 H+ <=> Nitrous oxide + 2 Ferricytochrome c + H2O (R00294, EC 1.7.2.5). Catalysed by nitric oxide reductase subunit B: LAF_1643.
  Shikimate <=> Shikimate 3-phosphate. ATP + Shikimate <=> ADP + Shikimate 3-phosphate (R02412, EC 2.7.1.71). Catalysed by shikimate kinase: LAF_1104.
  Shikimate 3-phosphate <=> 5-O-(1-Carboxyvinyl)-3-phosphoshikimate. Phosphoenolpyruvate + Shikimate 3-phosphate <=> Orthophosphate + 5-O-(1-Carboxyvinyl)-3-phosphoshikimate (R03460, EC 2.5.1.19). Catalysed by 3-phosphoshikimate 1-carboxyvinyltransferase: LAF_1106.
  5-O-(1-Carboxyvinyl)-3-phosphoshikimate <=> Chorismate. 5-O-(1-Carboxyvinyl)-3-phosphoshikimate <=> Chorismate + Orthophosphate (R01714, EC 4.2.3.5). Catalysed by chorismate synthase: LAF_1108.
  2-Oxo-3-hydroxy-4-phosphobutanoate <=> O-Phospho-4-hydroxy-L-threonine. O-Phospho-4-hydroxy-L-threonine + 2-Oxoglutarate <=> 2-Oxo-3-hydroxy-4-phosphobutanoate + L-Glutamate (R05085, EC 2.6.1.52). Catalysed by phosphoserine aminotransferase: LAF_0768.
  Thiamin monophosphate <=> Thiamine. Thiamin monophosphate + H2O <=> Thiamine + Orthophosphate (R02135, EC 3.1.3.100). Catalysed by ribosome biogenesis GTPase / thiamine phosphate phosphatase: LAF_1247.
  Thiamine <=> Thiamin diphosphate. ATP + Thiamine <=> AMP + Thiamin diphosphate (R00619, EC 2.7.6.2). Catalysed by thiamine pyrophosphokinase: LAF_1245.
  Ammonia <=> L-Glutamine. ATP + L-Glutamate + Ammonia <=> ADP + Orthophosphate + L-Glutamine (R00253, EC 6.3.1.2). Catalysed by glutamine synthetase: LAF_1275.
  L-Tyrosine <=> 3-(4-Hydroxyphenyl)pyruvate. L-Tyrosine + 2-Oxoglutarate <=> 3-(4-Hydroxyphenyl)pyruvate + L-Glutamate (R00734, EC 2.6.1.9). Catalysed by histidinol-phosphate aminotransferase: LAF_0764.
  L-Ribulose 5-phosphate <=> D-Xylulose 5-phosphate (R05850, EC 5.1.3.4). Catalysed by L-ribulose-5-phosphate 4-epimerase: LAF_1557.
  CDP-4-dehydro-6-deoxy-D-glucose <=> CDP-4-dehydro-3,6-dideoxy-D-glucose. CDP-4-dehydro-3,6-dideoxy-D-glucose + NAD+ + H2O <=> CDP-4-dehydro-6-deoxy-D-glucose + NADH + H+ (R03391, EC 1.17.1.1). Catalysed by CDP-4-dehydro-6-deoxyglucose reductase, E3: LAF_1034.
  CDP-4-dehydro-6-deoxy-D-glucose <=> CDP-4-dehydro-3,6-dideoxy-D-glucose. CDP-4-dehydro-3,6-dideoxy-D-glucose + NADP+ + H2O <=> CDP-4-dehydro-6-deoxy-D-glucose + NADPH + H+ (R03392, EC 1.17.1.1). Catalysed by CDP-4-dehydro-6-deoxyglucose reductase, E3: LAF_1034.
  L-Glutamate + L-Cysteine <=> gamma-L-Glutamyl-L-cysteine. ATP + L-Glutamate + L-Cysteine <=> ADP + Orthophosphate + gamma-L-Glutamyl-L-cysteine (R00894, EC 6.3.2.2). Catalysed by glutamate---cysteine ligase: LAF_0615, LAF_1054, LAF_1439.
  1D-myo-Inositol 3-phosphate <=> myo-Inositol. 1D-myo-Inositol 3-phosphate + H2O <=> myo-Inositol + Orthophosphate (R01187, EC 3.1.3.25). Catalysed by myo-inositol-1(or 4)-monophosphatase: LAF_0601.
  Dihydrolipoylprotein <=> Lipoylprotein. Dihydrolipoylprotein + NAD+ <=> Lipoylprotein + NADH + H+ (R03815, EC 1.8.1.4). Catalysed by dihydrolipoyl dehydrogenase: LAF_1137.
  1-Acyl-sn-glycerol 3-phosphate <=> Phosphatidate. Phosphatidate + CoA <=> 1-Acyl-sn-glycerol 3-phosphate + Acyl-CoA (R02241, EC 2.3.1.51). Catalysed by 1-acyl-sn-glycerol-3-phosphate acyltransferase: LAF_0711.
  (S)-1-Pyrroline-5-carboxylate <=> L-Proline. L-Proline + NAD+ <=> (S)-1-Pyrroline-5-carboxylate + NADH + H+ (R01248, EC 1.5.1.2). Catalysed by pyrroline-5-carboxylate reductase: LAF_1394.
  Guanine <=> Xanthine. Guanine + H2O <=> Xanthine + Ammonia (R01676, EC 3.5.4.3). Catalysed by guanine deaminase: LAF_1014.
  Phenylpyruvate <=> L-Phenylalanine. L-Phenylalanine + 2-Oxoglutarate <=> Phenylpyruvate + L-Glutamate (R00694, EC 2.6.1.9). Catalysed by histidinol-phosphate aminotransferase: LAF_0764.
  Prephenate <=> 3-(4-Hydroxyphenyl)pyruvate. Prephenate + NAD+ <=> 3-(4-Hydroxyphenyl)pyruvate + CO2 + NADH + H+ (R01728, EC 1.3.1.12). Catalysed by prephenate dehydrogenase: LAF_1105.
  Benzyl alcohol <=> Benzaldehyde. Benzyl alcohol + NAD+ <=> Benzaldehyde + NADH + H+ (R01763, EC 1.1.1.90). Catalysed by aryl-alcohol dehydrogenase: LAF_0797.
  Phosphatidate <=> CDP-diacylglycerol. CTP + Phosphatidate <=> Diphosphate + CDP-diacylglycerol (R01799, EC 2.7.7.41). Catalysed by phosphatidate cytidylyltransferase: LAF_0719.
  D-Glucose 1-phosphate <=> D-Glucose 6-phosphate (R08639, EC 5.4.2.2). Catalysed by phosphoglucomutase: LAF_0350.
  UDP-alpha-D-galactose <=> UDP-alpha-D-galactofuranose (R00505, EC 5.4.99.9). Catalysed by UDP-galactopyranose mutase: LAF_1416.
  D-Ribose 5-phosphate <=> 5-Phospho-alpha-D-ribose 1-diphosphate. ATP + D-Ribose 5-phosphate <=> AMP + 5-Phospho-alpha-D-ribose 1-diphosphate (R01049, EC 2.7.6.1). Catalysed by ribose-phosphate pyrophosphokinase: LAF_0196, LAF_0594.
  2-Oxoadipate <=> Glutaryl-CoA. 2-Oxoadipate + CoA + NAD+ <=> Glutaryl-CoA + CO2 + NADH + H+ (R01933, EC 1.2.1.-). Catalysed by dihydrolipoyl dehydrogenase: LAF_1137.
  Malonyl-[acyl-carrier protein] + Hexadecanoyl-[acp] <=> 3-Oxostearoyl-[acp]. Hexadecanoyl-[acp] + Malonyl-[acyl-carrier protein] <=> 3-Oxostearoyl-[acp] + Acyl-carrier protein + CO2 (R07762, EC 2.3.1.179). Catalysed by 3-oxoacyl-[acyl-carrier-protein] synthase II: LAF_0314.
  3-Oxostearoyl-[acp] <=> (3R)-3-Hydroxyoctadecanoyl-[acyl-carrier protein]. 3-Oxostearoyl-[acp] + NADPH + H+ <=> (3R)-3-Hydroxyoctadecanoyl-[acyl-carrier protein] + NADP+ (R07763, EC 1.1.1.100). Catalysed by 3-oxoacyl-[acyl-carrier protein] reductase: LAF_0313.
  (3R)-3-Hydroxyoctadecanoyl-[acyl-carrier protein] <=> (2E)-Octadecenoyl-[acp]. (3R)-3-Hydroxyoctadecanoyl-[acyl-carrier protein] <=> (2E)-Octadecenoyl-[acp] + H2O (R07764, EC 2.3.1.-, 4.2.1.-). Catalysed by 3-hydroxyacyl-[acyl-carrier-protein] dehydratase: LAF_0308, LAF_0316.
  (2E)-Octadecenoyl-[acp] <=> Octadecanoyl-[acyl-carrier protein]. (2E)-Octadecenoyl-[acp] + NADH + H+ <=> Octadecanoyl-[acyl-carrier protein] + NAD+ (R07765, EC 1.3.1.9). Catalysed by enoyl-[acyl-carrier protein] reductase I: LAF_0320; enoyl-[acyl-carrier protein] reductase II: LAF_1637.
  Octanoic acid <=> [Lipoyl-carrier protein E2]-N6-octanoyl-L-lysine. ATP + Octanoic acid + Lipoyl-carrier protein E2 <=> [Lipoyl-carrier protein E2]-N6-octanoyl-L-lysine + AMP + Diphosphate (R12429, EC 6.3.1.20). Catalysed by lipoate---protein ligase: LAF_0831, LAF_1136, LAF_1710.
  Retinol <=> Retinal. Retinol + NAD+ <=> Retinal + NADH + H+ (R02124, EC 1.1.1.1). Catalysed by alcohol dehydrogenase, propanol-preferring: LAF_1528, LAF_1579.
  CoA <=> Acyl-carrier protein. CoA + Apo-[acyl-carrier protein] <=> Adenosine 3',5'-bisphosphate + Acyl-carrier protein (R01625, EC 2.7.8.7). Catalysed by holo-[acyl-carrier protein] synthase: LAF_0210.
  Acetoacetyl-CoA <=> (S)-3-Hydroxybutanoyl-CoA. (S)-3-Hydroxybutanoyl-CoA + NADP+ <=> Acetoacetyl-CoA + NADPH + H+ (R01976, EC 1.1.1.157). Catalysed by 3-hydroxybutyryl-CoA dehydrogenase: LAF_0998.
  3-Oxopropanoate <=> beta-Alanine. beta-Alanine + 2-Oxoglutarate <=> 3-Oxopropanoate + L-Glutamate (R00908, EC 2.6.1.19). Catalysed by 4-aminobutyrate aminotransferase: LAF_1619.
  Propanoyl-CoA <=> Propanoyl phosphate. Propanoyl-CoA + Orthophosphate <=> Propanoyl phosphate + CoA (R00921, EC 2.3.1.8). Catalysed by phosphate acetyltransferase: LAF_0374.
  L-Glutamate <=> L-Glutamine. L-Glutamine + H2O <=> L-Glutamate + Ammonia (R00256, EC 3.5.1.2, 6.3.5.5). Catalysed by carbamoyl-phosphate synthase large subunit: LAF_0728, LAF_1161, LAF_1202; carbamoyl-phosphate synthase small subunit: LAF_0727, LAF_1162, LAF_1203; phosphoribosylformylglycinamidine synthase subunit PurQ / glutaminase: LAF_0126.
  2-Oxoglutaramate <=> 2-Oxoglutarate. 2-Oxoglutaramate + H2O <=> 2-Oxoglutarate + Ammonia (R00269, EC 3.5.1.3). Catalysed by omega-amidase: LAF_0341.
  L-Glutamate <=> D-Glutamate (R00260, EC 5.1.1.3). Catalysed by glutamate racemase: LAF_0531.
  Pyridoxine <=> Pyridoxine phosphate. ATP + Pyridoxine <=> ADP + Pyridoxine phosphate (R01909, EC 2.7.1.35). Catalysed by pyridoxine kinase: LAF_0938.
  Ammonia <=> Carbamoyl phosphate. ATP + Ammonia + HCO3- <=> ADP + Carbamoyl phosphate + H2O (R00150, EC 2.7.2.2). Catalysed by carbamate kinase: LAF_0299.
  L-Aspartate <=> D-Aspartate (R00491, EC 5.1.1.13). Catalysed by aspartate racemase: LAF_0241.
  (S)-Lactate <=> (R)-Lactate (R01450, EC 5.1.2.1). Catalysed by lactate racemase: LAF_1733.
  Acetyl phosphate <=> Acetate. Acetyl phosphate + H2O <=> Acetate + Orthophosphate (R00317, EC 3.6.1.7). Catalysed by acylphosphatase: LAF_1293.
  Pyruvate <=> Acetyl-CoA. Pyruvate + CoA + NAD+ <=> Acetyl-CoA + CO2 + NADH + H+ (R00209, EC 1.2.1.104). Catalysed by pyruvate dehydrogenase E1 component subunit alpha: LAF_1140; pyruvate dehydrogenase E1 component subunit beta: LAF_1139; dihydrolipoyl dehydrogenase: LAF_1137; pyruvate dehydrogenase E2 component (dihydrolipoyllysine-residue acetyltransferase): LAF_1138.
  Pyruvate <=> (S)-Lactate. (S)-Lactate + NAD+ <=> Pyruvate + NADH + H+ (R00703, EC 1.1.1.27). Catalysed by L-lactate dehydrogenase: LAF_0232, LAF_0348, LAF_0590, LAF_0806, LAF_1438.
  Pyruvate <=> (R)-Lactate. (R)-Lactate + NAD+ <=> Pyruvate + NADH + H+ (R00704, EC 1.1.1.28). Catalysed by D-lactate dehydrogenase (quinone): LAF_1770; D-lactate dehydrogenase: LAF_0030, LAF_0632, LAF_1102.
  Pyruvate <=> L-Cysteine. L-Cysteine + H2O <=> Hydrogen sulfide + Pyruvate + Ammonia (R00782, EC 4.4.1.13). Catalysed by cysteine-S-conjugate beta-lyase: LAF_0814, LAF_0973; cysteine-S-conjugate beta-lyase: LAF_0942.
  L-Cystine <=> Thiocysteine. L-Cystine + H2O <=> Pyruvate + Ammonia + Thiocysteine (R02408, EC 4.4.1.13). Catalysed by cysteine-S-conjugate beta-lyase: LAF_0814, LAF_0973; cysteine-S-conjugate beta-lyase: LAF_0942.
  D-Alanine <=> D-Alanyl-D-alanine. ATP + 2 D-Alanine <=> ADP + Orthophosphate + D-Alanyl-D-alanine (R01150, EC 6.3.2.4). Catalysed by D-alanine-D-alanine ligase: LAF_0451.
  D-Alanine <=> O-D-Alanyl-poly(ribitol phosphate). ATP + D-Alanine + Poly(ribitol phosphate) <=> AMP + Diphosphate + O-D-Alanyl-poly(ribitol phosphate) (R02718, EC 6.1.1.13). Catalysed by D-alanine--poly(phosphoribitol) ligase subunit 1: LAF_0063; D-alanine--poly(phosphoribitol) ligase subunit 2: LAF_0061.
  L-Cysteine + [Enzyme]-cysteine <=> [Enzyme]-S-sulfanylcysteine. [Enzyme]-cysteine + L-Cysteine <=> [Enzyme]-S-sulfanylcysteine + L-Alanine (R07460, EC 2.8.1.7). Catalysed by cysteine desulfurase: LAF_0489, LAF_0785.
  Pyruvate <=> (R)-Lactate. (R)-Lactate + Quinone <=> Pyruvate + Hydroquinone (R11591, EC 1.1.5.12). Catalysed by D-lactate dehydrogenase (quinone): LAF_1770.
  Phosphoenolpyruvate <=> Pyruvate. Nucleoside triphosphate + Pyruvate <=> NDP + Phosphoenolpyruvate (R02320, EC 2.7.1.40). Catalysed by pyruvate kinase: LAF_0868.
  2-Oxoglutarate <=> Succinyl-CoA. 2-Oxoglutarate + CoA + NAD+ <=> Succinyl-CoA + CO2 + NADH + H+ (R08549, EC 1.2.1.105). Catalysed by dihydrolipoyl dehydrogenase: LAF_1137.
  D-Glutamate <=> D-Glutamine. D-Glutamine + H2O <=> D-Glutamate + Ammonia (R01579, EC 3.5.1.2). Catalysed by phosphoribosylformylglycinamidine synthase subunit PurQ / glutaminase: LAF_0126.
  (S)-3-Hydroxyisobutyrate <=> (S)-Methylmalonate semialdehyde. (S)-3-Hydroxyisobutyrate + NAD+ <=> (S)-Methylmalonate semialdehyde + NADH + H+ (R05066, EC 1.1.1.31). Catalysed by 3-hydroxyisobutyrate dehydrogenase: LAF_1688.
  2-Phenylacetamide <=> Phenylacetic acid. 2-Phenylacetamide + H2O <=> Phenylacetic acid + Ammonia (R02540, EC 3.5.1.4). Catalysed by amidase: LAF_1175.
  GTP <=> Guanosine 3'-diphosphate 5'-triphosphate. ATP + GTP <=> AMP + Guanosine 3'-diphosphate 5'-triphosphate (R00429, EC 2.7.6.5). Catalysed by GTP diphosphokinase / guanosine-3',5'-bis(diphosphate) 3'-diphosphatase: LAF_0811; GTP pyrophosphokinase: LAF_0560, LAF_1644.
  Guanosine 3'-diphosphate 5'-triphosphate <=> Guanosine 3',5'-bis(diphosphate). Guanosine 3'-diphosphate 5'-triphosphate + H2O <=> Guanosine 3',5'-bis(diphosphate) + Orthophosphate (R03409, EC 3.6.1.11, 3.6.1.40). Catalysed by exopolyphosphatase / guanosine-5'-triphosphate,3'-diphosphate pyrophosphatase: LAF_0180, LAF_0293, LAF_0295.
  Guanosine 3',5'-bis(diphosphate) <=> GDP. Guanosine 3',5'-bis(diphosphate) + H2O <=> GDP + Diphosphate (R00336, EC 3.1.7.2). Catalysed by GTP diphosphokinase / guanosine-3',5'-bis(diphosphate) 3'-diphosphatase: LAF_0811.
  GDP <=> GTP. GTP + Pyruvate <=> GDP + Phosphoenolpyruvate (R00430, EC 2.7.1.40). Catalysed by pyruvate kinase: LAF_0868.
  3',5'-Cyclic GMP <=> GMP. 3',5'-Cyclic GMP + H2O <=> GMP (R01234, EC 3.1.4.17). Catalysed by 3',5'-cyclic-nucleotide phosphodiesterase: LAF_1678.
  Guanine <=> GMP. GMP + Diphosphate <=> Guanine + 5-Phospho-alpha-D-ribose 1-diphosphate (R01229, EC 2.4.2.22, 2.4.2.8). Catalysed by hypoxanthine phosphoribosyltransferase: LAF_0220; xanthine phosphoribosyltransferase: LAF_1478.
  Xanthine <=> Xanthosine 5'-phosphate. Xanthosine 5'-phosphate + Diphosphate <=> Xanthine + 5-Phospho-alpha-D-ribose 1-diphosphate (R02142, EC 2.4.2.22, 2.4.2.8). Catalysed by hypoxanthine phosphoribosyltransferase: LAF_0220; xanthine phosphoribosyltransferase: LAF_1478.
  dGTP <=> dGMP. dGTP + H2O <=> dGMP + Diphosphate (R01855, EC 3.6.1.-). Catalysed by XTP/dITP diphosphohydrolase: LAF_0532, LAF_1337.
  GTP <=> dGTP. GTP + Formate <=> dGTP + CO2 + H2O (R11633, EC 1.1.98.6). Catalysed by ribonucleoside-triphosphate reductase (formate): LAF_1376.
  Dihydrofolate <=> Folate. Dihydrofolate + NAD+ <=> Folate + NADH + H+ (R02235, EC 1.5.1.3). Catalysed by dihydrofolate reductase: LAF_0888.
  Folate <=> Tetrahydrofolate. Tetrahydrofolate + 2 NAD+ <=> Folate + 2 NADH + 2 H+ (R00937, EC 1.5.1.3). Catalysed by dihydrofolate reductase: LAF_0888.
  Folinic acid <=> 5,10-Methenyltetrahydrofolate. ATP + Folinic acid + H+ <=> ADP + Orthophosphate + 5,10-Methenyltetrahydrofolate (R02301, EC 6.3.3.2). Catalysed by 5-formyltetrahydrofolate cyclo-ligase: LAF_1282.
  Tetrahydrofolate <=> 10-Formyltetrahydrofolate. L-Methionyl-tRNA + 10-Formyltetrahydrofolate <=> Tetrahydrofolate + N-Formylmethionyl-tRNA (R03940, EC 2.1.2.9). Catalysed by methionyl-tRNA formyltransferase: LAF_1251.
  Tetrahydrofolate <=> 5,10-Methenyltetrahydrofolate. 5'-Phosphoribosylglycinamide + 5,10-Methenyltetrahydrofolate + H2O <=> 5'-Phosphoribosyl-N-formylglycinamide + Tetrahydrofolate (R04326, EC 2.1.2.2). Catalysed by phosphoribosylglycinamide formyltransferase 1: LAF_0130.
  Folate <=> Tetrahydrofolate. Tetrahydrofolate + 2 NADP+ <=> Folate + 2 NADPH + 2 H+ (R00940, EC 1.5.1.3). Catalysed by dihydrofolate reductase: LAF_0888.
  Dihydrofolate <=> Folate. Dihydrofolate + NADP+ <=> Folate + NADPH + H+ (R02236, EC 1.5.1.3). Catalysed by dihydrofolate reductase: LAF_0888.
  AMP <=> Adenine. AMP + Diphosphate <=> Adenine + 5-Phospho-alpha-D-ribose 1-diphosphate (R00190, EC 2.4.2.7). Catalysed by adenine phosphoribosyltransferase: LAF_0630, LAF_0926.
  P1,P4-Bis(5'-adenosyl)tetraphosphate <=> ATP. P1,P4-Bis(5'-adenosyl)tetraphosphate + H2O <=> ATP + AMP (R00184, EC 3.6.1.17). Catalysed by bis(5'-nucleosidyl)-tetraphosphatase: LAF_1667.
  3',5'-Cyclic AMP <=> AMP. 3',5'-Cyclic AMP + H2O <=> AMP (R00191, EC 3.1.4.17). Catalysed by 3',5'-cyclic-nucleotide phosphodiesterase: LAF_1678.
  dATP <=> dADP. dATP + Pyruvate <=> dADP + Phosphoenolpyruvate (R01138, EC 2.7.1.40). Catalysed by pyruvate kinase: LAF_0868.
  dADP <=> dAMP. ATP + dAMP <=> ADP + dADP (R01547, EC 2.7.4.3). Catalysed by adenylate kinase: LAF_1494.
  ATP <=> dATP. ATP + Formate <=> dATP + CO2 + H2O (R11634, EC 1.1.98.6). Catalysed by ribonucleoside-triphosphate reductase (formate): LAF_1376.
  L-Methionine <=> L-Methionine S-oxide. L-Methionine + Thioredoxin disulfide + H2O <=> L-Methionine S-oxide + Thioredoxin (R02025, EC 1.8.4.14). Catalysed by L-methionine (R)-S-oxide reductase: LAF_0910.
  1-(5'-Phosphoribosyl)-5-amino-4-imidazolecarboxamide <=> 5-Amino-4-imidazolecarboxyamide. 1-(5'-Phosphoribosyl)-5-amino-4-imidazolecarboxamide + Diphosphate <=> 5-Amino-4-imidazolecarboxyamide + 5-Phospho-alpha-D-ribose 1-diphosphate (R04378, EC 2.4.2.7). Catalysed by adenine phosphoribosyltransferase: LAF_0630, LAF_0926.
  IMP <=> Hypoxanthine. IMP + Diphosphate <=> Hypoxanthine + 5-Phospho-alpha-D-ribose 1-diphosphate (R01132, EC 2.4.2.8). Catalysed by hypoxanthine phosphoribosyltransferase: LAF_0220.
  Dimethylallyl diphosphate <=> tRNA containing 6-isopentenyladenosine. Dimethylallyl diphosphate + tRNA adenine <=> Diphosphate + tRNA containing 6-isopentenyladenosine (R01122, EC 2.5.1.75). Catalysed by tRNA dimethylallyltransferase: LAF_1276.
  alpha-D-Glucose <=> D-Fructose (R00878, EC 5.3.1.5). Catalysed by xylose isomerase: LAF_0402.
  D-Fructose <=> D-Fructose 6-phosphate. ATP + D-Fructose <=> ADP + D-Fructose 6-phosphate (R00760, EC 2.7.1.4). Catalysed by fructokinase: LAF_1685.
  D-Mannose <=> D-Mannose 6-phosphate. Protein N(pi)-phospho-L-histidine + D-Mannose <=> Protein histidine + D-Mannose 6-phosphate (R02630, EC 2.7.1.191). Catalysed by mannose PTS system EIIAB component: LAF_0391; mannose PTS system EIIC component: LAF_0392; mannose PTS system EIID component: LAF_0393.
  alpha-D-Glucose <=> beta-D-Glucose (R01602, EC 5.1.3.3). Catalysed by aldose 1-epimerase: LAF_1662.
  beta-D-Glucose <=> beta-D-Glucose 6-phosphate. ATP + beta-D-Glucose <=> ADP + beta-D-Glucose 6-phosphate (R01600, EC 2.7.1.2). Catalysed by glucokinase: LAF_1279.
  alpha-D-Glucose <=> Dextrin. Dextrin + H2O <=> D-Glucose + Dextrin (R01791, EC 3.2.1.10). Catalysed by oligo-1,6-glucosidase: LAF_0739.
  Uridine <=> Uracil. Uridine + H2O <=> Uracil + D-Ribose (R01080, EC 3.2.2.3, 3.2.2.8). Catalysed by pyrimidine-specific ribonucleoside hydrolase: LAF_0165.
  Uracil <=> Cytosine. Cytosine + H2O <=> Uracil + Ammonia (R00974, EC 3.5.4.1). Catalysed by cytosine/creatinine deaminase: LAF_0912.
  Cytidine <=> Cytosine. Cytidine + H2O <=> Cytosine + D-Ribose (R02137, EC 3.2.2.8). Catalysed by pyrimidine-specific ribonucleoside hydrolase: LAF_0165.
  CMP <=> Cytidine. ATP + Cytidine <=> ADP + CMP (R00513, EC 2.7.1.48). Catalysed by uridine kinase: LAF_1287.
  CMP <=> Cytidine. UTP + Cytidine <=> UDP + CMP (R00516). Catalysed by uridine kinase: LAF_1287.
  CMP <=> Cytidine. GTP + Cytidine <=> GDP + CMP (R00517, EC 2.7.1.48). Catalysed by uridine kinase: LAF_1287.
  CMP <=> Cytidine. dATP + Cytidine <=> dADP + CMP (R01548). Catalysed by uridine kinase: LAF_1287.
  CMP <=> Cytidine. dGTP + Cytidine <=> dGDP + CMP (R02091). Catalysed by uridine kinase: LAF_1287.
  CMP <=> Cytidine. dCTP + Cytidine <=> dCDP + CMP (R02371). Catalysed by uridine kinase: LAF_1287.
  CMP <=> Cytidine. dUTP + Cytidine <=> dUDP + CMP (R02372). Catalysed by uridine kinase: LAF_1287.
  CDP <=> CMP. ATP + CMP <=> ADP + CDP (R00512, EC 2.7.4.25). Catalysed by CMP/dCMP kinase: LAF_0879.
  dUDP <=> dUMP. ATP + dUMP <=> ADP + dUDP (R02098, EC 2.7.4.9). Catalysed by dTMP kinase: LAF_0287.
  dUMP <=> dCMP. dCMP + H2O <=> dUMP + Ammonia (R01663, EC 3.5.4.12). Catalysed by dCMP deaminase: LAF_0609.
  dUTP <=> UTP. UTP + Formate <=> dUTP + CO2 + H2O (R11635, EC 1.1.98.6). Catalysed by ribonucleoside-triphosphate reductase (formate): LAF_1376.
  CTP <=> dCTP. CTP + Formate <=> dCTP + CO2 + H2O (R11636, EC 1.1.98.6). Catalysed by ribonucleoside-triphosphate reductase (formate): LAF_1376.
  D-Serine <=> Pyruvate. D-Serine <=> Pyruvate + Ammonia (R00221, EC 4.3.1.18). Catalysed by D-serine dehydratase: LAF_0744.
  L-Serine <=> 5,10-Methylenetetrahydromethanopterin. L-Serine + 5,6,7,8-Tetrahydromethanopterin <=> 5,10-Methylenetetrahydromethanopterin + Glycine + H2O (R09099, EC 2.1.2.1). Catalysed by glycine hydroxymethyltransferase: LAF_0430.
  Uroporphyrinogen I <=> Coproporphyrinogen I. Uroporphyrinogen I <=> Coproporphyrinogen I + 4 CO2 (R04972, EC 4.1.1.37). Catalysed by uroporphyrinogen decarboxylase: LAF_0816.
  Hydroxyproline <=> L-1-Pyrroline-3-hydroxy-5-carboxylate. Hydroxyproline + NAD+ <=> L-1-Pyrroline-3-hydroxy-5-carboxylate + NADH + H+ (R03291, EC 1.5.1.2). Catalysed by pyrroline-5-carboxylate reductase: LAF_1394.
  Hydroxyproline <=> L-1-Pyrroline-3-hydroxy-5-carboxylate. Hydroxyproline + NADP+ <=> L-1-Pyrroline-3-hydroxy-5-carboxylate + NADPH + H+ (R03293, EC 1.5.1.2). Catalysed by pyrroline-5-carboxylate reductase: LAF_1394.
  alpha-D-Ribose 1-phosphate <=> D-Ribose 5-phosphate (R01057, EC 5.4.2.2). Catalysed by phosphoglucomutase: LAF_0350.
  UMP <=> Uracil. UMP + Diphosphate <=> Uracil + 5-Phospho-alpha-D-ribose 1-diphosphate (R00966, EC 2.4.2.9). Catalysed by uracil phosphoribosyltransferase: LAF_0431; pyrimidine operon attenuation protein / uracil phosphoribosyltransferase: LAF_0046.
  UMP <=> Uridine. UTP + Uridine <=> UDP + UMP (R00967). Catalysed by uridine kinase: LAF_1287.
  UMP <=> Uridine. GTP + Uridine <=> GDP + UMP (R00968, EC 2.7.1.48). Catalysed by uridine kinase: LAF_1287.
  UMP <=> Uridine. ITP + Uridine <=> IDP + UMP (R00970). Catalysed by uridine kinase: LAF_1287.
  UMP <=> Uridine. dGTP + Uridine <=> dGDP + UMP (R01880). Catalysed by uridine kinase: LAF_1287.
  UMP <=> Uridine. dTTP + Uridine <=> dTDP + UMP (R02097). Catalysed by uridine kinase: LAF_1287.
  UMP <=> Uridine. dCTP + Uridine <=> dCDP + UMP (R02327). Catalysed by uridine kinase: LAF_1287.
  UMP <=> Uridine. dUTP + Uridine <=> dUDP + UMP (R02332). Catalysed by uridine kinase: LAF_1287.
  Thiamin diphosphate <=> Thiamin monophosphate. Thiamin diphosphate + H2O <=> Thiamin monophosphate + Orthophosphate (R00615, EC 3.6.1.-). Catalysed by ribosome biogenesis GTPase / thiamine phosphate phosphatase: LAF_1247.
  Thiamin diphosphate <=> Thiamin triphosphate. Thiamin diphosphate + ADP <=> Thiamin triphosphate + AMP (R11319, EC 2.7.4.3). Catalysed by adenylate kinase: LAF_1494.
  Inositol 1-phosphate <=> myo-Inositol. Inositol 1-phosphate + H2O <=> myo-Inositol + Orthophosphate (R01185, EC 3.1.3.25). Catalysed by myo-inositol-1(or 4)-monophosphatase: LAF_0601.
  Menaquinone <=> Menaquinol. Menaquinone + H+ + NADH <=> Menaquinol + NAD+ (R02964, EC 1.6.5.2). Catalysed by NAD(P)H dehydrogenase (quinone): LAF_1112, LAF_1695.
  2-Polyprenyl-6-methoxy-1,4-benzoquinone <=> 2-Polyprenyl-3-methyl-6-methoxy-1,4-benzoquinone. 2-Polyprenyl-6-methoxy-1,4-benzoquinone + S-Adenosyl-L-methionine <=> 2-Polyprenyl-3-methyl-6-methoxy-1,4-benzoquinone + S-Adenosyl-L-homocysteine (R08774). Catalysed by demethylmenaquinone methyltransferase / 2-methoxy-6-polyprenyl-1,4-benzoquinol methylase: LAF_1076.
  Links Ubiquinol and Ubiquinone. 2 Ubiquinol + Oxygen + 4 H+ <=> 2 Ubiquinone + 2 H2O + 4 H+ (R11325, EC 7.1.1.7). Catalysed by cytochrome bd ubiquinol oxidase subunit I: LAF_0273; cytochrome bd ubiquinol oxidase subunit II: LAF_0274.
  L-Homocysteine <=> L-Methionine. S-Methyl-L-methionine + L-Homocysteine <=> 2 L-Methionine (R11063, EC 2.1.1.10). Catalysed by homocysteine S-methyltransferase: LAF_0828.
  meso-2,6-Diaminoheptanedioate <=> UDP-N-acetylmuramoyl-L-alanyl-gamma-D-glutamyl-meso-2,6-diaminopimelate. ATP + UDP-N-acetylmuramoyl-L-alanyl-D-glutamate + meso-2,6-Diaminoheptanedioate <=> ADP + Orthophosphate + UDP-N-acetylmuramoyl-L-alanyl-gamma-D-glutamyl-meso-2,6-diaminopimelate (R02788, EC 6.3.2.13). Catalysed by UDP-N-acetylmuramoyl-L-alanyl-D-glutamate--2,6-diaminopimelate ligase: LAF_1834.
  UDP-N-acetylmuramoyl-L-alanyl-gamma-D-glutamyl-meso-2,6-diaminopimelate <=> UDP-N-acetylmuramoyl-L-alanyl-D-glutamyl-6-carboxy-L-lysyl-D-alanyl-D-alanine. ATP + UDP-N-acetylmuramoyl-L-alanyl-gamma-D-glutamyl-meso-2,6-diaminopimelate + D-Alanyl-D-alanine <=> ADP + Orthophosphate + UDP-N-acetylmuramoyl-L-alanyl-D-glutamyl-6-carboxy-L-lysyl-D-alanyl-D-alanine (R04617, EC 6.3.2.10). Catalysed by UDP-N-acetylmuramoyl-tripeptide--D-alanyl-D-alanine ligase: LAF_0208.
  UDP-N-acetylmuramoyl-L-alanyl-D-glutamyl-6-carboxy-L-lysyl-D-alanyl-D-alanine <=> Undecaprenyl-diphospho-N-acetylmuramoyl-L-alanyl-D-glutamyl-meso-2,6-diaminopimeloyl-D-alanyl-D-alanine. UDP-N-acetylmuramoyl-L-alanyl-D-glutamyl-6-carboxy-L-lysyl-D-alanyl-D-alanine + di-trans,poly-cis-Undecaprenyl phosphate <=> UMP + Undecaprenyl-diphospho-N-acetylmuramoyl-L-alanyl-D-glutamyl-meso-2,6-diaminopimeloyl-D-alanyl-D-alanine (R05630, EC 2.7.8.13). Catalysed by phospho-N-acetylmuramoyl-pentapeptide-transferase: LAF_0572.

The pathway described above: Metabolic pathways - Limosilactobacillus fermentum IFO 3956
KEGG pathway lfe01100
